A KEGG organism pathway
Organism: Acinetobacter baumannii AB030 (Prokaryotes > Bacteria > other Gammaproteobacteria > Acinetobacter)
Genes are placed on KEGG's reference pathway by orthology. The organism may not use every step.

[Genes]
- IX87_00580: polyphosphate kinase [K00937; EC 2.7.4.1]
- IX87_19740: polyphosphate kinase [K00937; EC 2.7.4.1]
- IX87_16365: polynucleotide phosphorylase\/polyadenylase [K00962; EC 2.7.7.8]
- IX87_17410: poly(A) polymerase [K00970; EC 2.7.7.19]
- eno (IX87_20940): enolase [K01689; EC 4.2.1.11]
- rho (IX87_17525): transcription termination factor Rho [K03628]
- IX87_06545: host factor-I protein [K03666]
- IX87_07415: DEAD\/DEAH box helicase [K03732; EC 5.6.2.7]
- dnaK (IX87_14595): molecular chaperone DnaK [K04043]
- groEL (IX87_09860): molecular chaperone GroEL [K04077; EC 5.6.1.7]
- IX87_16560: ribonuclease E [K08300; EC 3.1.26.12]
- IX87_16615: putative (di)nucleoside polyphosphate hydrolase [K08311; EC 3.6.1.-]
- IX87_11945: ribonuclease R [K12573; EC 3.1.13.1]

This pathway is RNA degradation - Acinetobacter baumannii AB030.
KEGG pathway abau03018
Class: Genetic Information Processing > Folding, sorting and degradation
